Terpenoid backbone biosynthesis in Microcystis aeruginosa
Subsystem of Microcystis_aeruginosa_SPC_777_net_KBase_model (jackmeersman/ComputationalBiologyResearch), a genome-scale metabolic model of Microcystis aeruginosa. It holds 14 reactions and 12 genes.
The model file names no subsystems; reactions are grouped by the subsystem or pathway that their identifiers have in BiGG, VMH, KEGG or MetaCyc, so a group may be only a fragment of its pathway.

reaction | equation | compartment | EC | gene rule | PMID
dimethyallyl diphosphate:NADP+ oxidoreductase | NADPH + H+ + 1-Hydroxy-2-methyl-2-butenyl 4-diphosphate → H2O + NADP + DMAPP | cytosol_0 | 1.17.1.2 | kb|g.32213.CDS.4114 | -
Isopentenyl-diphosphate delta3-delta2-isomerase | Isopentenyldiphosphate ⇌ DMAPP | cytosol_0 | 5.3.3.2 | kb|g.32213.CDS.477 | -
Dimethylallyl-diphosphate:isopentenyl-diphosphate | Isopentenyldiphosphate + DMAPP → PPi + H+ + Geranyldiphosphate | cytosol_0 | 2.5.1.1 | (kb|g.32213.CDS.4382) and (kb|g.32213.CDS.4382) and (kb|g.32213.CDS.4382) and (kb|g.32213.CDS.4382) | -
Geranyl-diphosphate:isopentenyl-diphosphate geranyltrans-transferase | Isopentenyldiphosphate + Geranyldiphosphate → PPi + H+ + Farnesyldiphosphate | cytosol_0 | 2.5.1.10 | ((kb|g.32213.CDS.5535)) or ((kb|g.32213.CDS.4382) and (kb|g.32213.CDS.4382) and (kb|g.32213.CDS.4382) and (kb|g.32213.CDS.4382)) or ((kb|g.32213.CDS.4382)) | -
trans trans Farnesyl diphosphate isopentenyl diphosphate farnesyltranstransferase | Isopentenyldiphosphate + Farnesyldiphosphate → PPi + H+ + Geranylgeranyl diphosphate | cytosol_0 | 2.5.1.29 | ((kb|g.32213.CDS.4382)) or ((kb|g.32213.CDS.5535)) or ((kb|g.32213.CDS.4382)) or ((kb|g.32213.CDS.3190)) | -
Undecaprenyl diphosphate synthase | 8 Isopentenyldiphosphate + Farnesyldiphosphate ⇌ 8 PPi + 8 H+ + Bactoprenyl diphosphate | cytosol_0 | 2.5.1.31 | kb|g.32213.CDS.4062 or kb|g.32213.CDS.1966 | -
1-Deoxy-D-xylulose-5-phosphate isomeroreductase | NADP + 2-C-methyl-D-erythritol4-phosphate ⇌ NADPH + H+ + 1-deoxy-D-xylulose5-phosphate | cytosol_0 | 1.1.1.267 | kb|g.32213.CDS.3581 or kb|g.32213.CDS.2641 | -
1-hydroxy-2-methyl-2-(E)-butenyl 4-diphosphate reductase (dmpp) | NADH + H+ + 1-Hydroxy-2-methyl-2-butenyl 4-diphosphate → H2O + NAD + DMAPP | cytosol_0 | 1.17.1.2 | kb|g.32213.CDS.4114 | -
ATP:(R)-mevalonate 5-phosphotransferase | ATP + Mevalonic acid ⇌ ADP + H+ + 5-phosphomevalonate | cytosol_0 | 2.7.1.36 | kb|g.32213.CDS.113 | -
isopentenyl diphosphate NAD oxidoreductase | NADH + H+ + 1-Hydroxy-2-methyl-2-butenyl 4-diphosphate → H2O + NAD + Isopentenyldiphosphate | cytosol_0 | 1.17.1.2 | kb|g.32213.CDS.4114 | -
isopentenyl-diphosphate:NAD(P)+ oxidoreductase | NADPH + H+ + 1-Hydroxy-2-methyl-2-butenyl 4-diphosphate → H2O + NADP + Isopentenyldiphosphate | cytosol_0 | 1.17.1.2 | kb|g.32213.CDS.4114 | -
CTP: 2-C-Methyl-D-erythritol 4-phosphate cytidylyltransferase | 2-C-methyl-D-erythritol4-phosphate + CTP → 4--cytidine5-diphospho-2-C-methyl-D-erythritol + PPi | cytosol_0 | 2.7.7.60 | unknown gene | -
ATP 4 Cytidine 5 diphospho 2 C methyl D erythritol 2 phosphotransferase | ATP + 4--cytidine5-diphospho-2-C-methyl-D-erythritol ⇌ ADP + H+ + 2-phospho-4--cytidine5-diphospho-2-C-methyl-D-erythritol | cytosol_0 | 2.7.1.148 | kb|g.32213.CDS.4664 | -
2 Phospho 4 cytidine 5 diphospho 2 C methyl D erythritol CMP lyase cyclizing | 2-phospho-4--cytidine5-diphospho-2-C-methyl-D-erythritol ⇌ CMP + 2-C-methyl-D-erythritol2-4-cyclodiphosphate | cytosol_0 | 4.6.1.12 | kb|g.32213.CDS.830 | -